RECON1 (zakandrewking/Theseus): Pyruvate Metabolism
Organism: Homo sapiens
31 reactions and 40 genes.

- Acetyl-CoA + H2O => Acetate + Coenzyme A + H+ in the cytosol. acetyl-CoA hydrolase, encoded by ACOT12.
- Acetone + H+ + Nicotinamide adenine dinucleotide phosphate - reduced + O2 => Acetol + H2O + Nicotinamide adenine dinucleotide phosphate in the cytosol. acetone monooxygenase, encoded by CYP2E1.
- Acetol + H+ + Nicotinamide adenine dinucleotide phosphate - reduced + O2 => 2 H2O + Methylglyoxal + Nicotinamide adenine dinucleotide phosphate in the cytosol. acetol monooxygenase, encoded by CYP2E1.
- H+ + Methylglyoxal + Nicotinamide adenine dinucleotide phosphate - reduced => Acetol + Nicotinamide adenine dinucleotide phosphate in the cytosol. aldose reductase (methylglyoxal) (EC 1.1.1, 1.1.1.-), encoded by AKR7A2 or AKR1B1 or AKR1A1 or AKR1A1.
- Acetol + H+ + Nicotinamide adenine dinucleotide phosphate - reduced => (S)-Propane-1,2-diol + Nicotinamide adenine dinucleotide phosphate in the cytosol. aldose reductase (acetol), encoded by AKR7A2 or AKR1B1 or AKR1A1 or AKR1A1.
- (S)-Propane-1,2-diol + Nicotinamide adenine dinucleotide => H+ + L-Lactaldehyde + Nicotinamide adenine dinucleotide - reduced in the cytosol. alcohol dehydrogenase (L-1,2-propanediol), encoded by (ADH1A and ADH1B) or (ADH1A and ADH1C) or ADH1A or ADHFE1 or ADH7 or ADH6 or ADH5 or ADH4 or ADH1C or (ADH1B and ADH1C) or ADH1B or PTGR3 or PTGR3.
- L-Lactaldehyde + Nicotinamide adenine dinucleotide => H+ + Methylglyoxal + Nicotinamide adenine dinucleotide - reduced in the cytosol. alcohol dehydrogenase (L-lactaldehyde) (EC 1.1.1.21, 1.1.1.6, 1.1.1.78), encoded by ADH1A or (ADH1A and ADH1B) or (ADH1A and ADH1C) or ADH1B or (ADH1B and ADH1C) or ADH1C or ADH4 or ADH5 or ADH6 or ADH7 or ADHFE1 or PTGR3 or PTGR3.
- D-Lactaldehyde + Nicotinamide adenine dinucleotide phosphate <=> H+ + Methylglyoxal + Nicotinamide adenine dinucleotide phosphate - reduced in the cytosol. D-lactaldehyde dehydrogenase, encoded by GRHPR.
- H+ + Methylglyoxal + Nicotinamide adenine dinucleotide phosphate - reduced => D-Lactaldehyde + Nicotinamide adenine dinucleotide phosphate in the cytosol. D-Lactaldehyde:NADP+ 1-oxidoreductase, encoded by AKR7A2 or AKR1B1 or AKR1A1 or AKR1A1.
- D-Lactaldehyde + Nicotinamide adenine dinucleotide => H+ + Methylglyoxal + Nicotinamide adenine dinucleotide - reduced in the cytosol. alcohol dehydrogenase (D-lactaldehyde), encoded by ADH1A or (ADH1A and ADH1B) or (ADH1A and ADH1C) or ADH1B or (ADH1B and ADH1C) or ADH1C or ADH4 or ADH5 or ADH6 or ADH7 or ADHFE1 or PTGR3 or PTGR3.
- H+ + Methylglyoxal + Nicotinamide adenine dinucleotide - reduced => D-Lactaldehyde + Nicotinamide adenine dinucleotide in the cytosol. D-Lactaldehyde:NAD+ 1-oxidoreductase (EC 1.1.1.78, 1.1.1.79), encoded by AKR7A2.
- Reduced glutathione + D-Lactaldehyde + Nicotinamide adenine dinucleotide <=> H+ + (R)-S-Lactoylglutathione + Nicotinamide adenine dinucleotide - reduced in the cytosol. D-Lactaldehyde:NAD+ oxidoreductase (glutathione-formylating), encoded by ADH5.
- H2O + (R)-S-Lactoylglutathione => Reduced glutathione + H+ + D-Lactate in the cytosol. hydroxyacylglutathione hydrolase (EC 3.1.2.6), encoded by HAGH or HAGHL or HAGHL.
- Reduced glutathione + Methylglyoxal => (R)-S-Lactoylglutathione in the cytosol. lactoylglutathione lyase (EC 4.4.1.5), encoded by GLO1.
- D-Lactate + Nicotinamide adenine dinucleotide <=> H+ + Nicotinamide adenine dinucleotide - reduced + Pyruvate in the cytosol. D-lactate dehydrogenase (EC 1.1.1.28), encoded by LDHD or LDHD.
- H2O + D-Lactaldehyde + Nicotinamide adenine dinucleotide => 2 H+ + D-Lactate + Nicotinamide adenine dinucleotide - reduced in the cytosol. lactaldehyde dehydrogenase (EC 1.2.1.23, 1.2.1.3), encoded by ALDH1A1 or ALDH1A2 or ALDH1A2 or ALDH1A2 or ALDH1A3 or ALDH3A1 or ALDH3A2 or ALDH3B1 or ALDH3B2 or ALDH7A1 or ALDH9A1.
- H+ + D-Lactaldehyde + Nicotinamide adenine dinucleotide - reduced => (R)-Propane-1,2-diol + Nicotinamide adenine dinucleotide in the cytosol. Propane-1,2-diol:NAD+ 1-oxidoreductase, encoded by AKR7A2.
- (R)-Propane-1,2-diol + Nicotinamide adenine dinucleotide => H+ + D-Lactaldehyde + Nicotinamide adenine dinucleotide - reduced in the cytosol. alcohol dehydrogenase (D-1,2-propanediol) (EC 1.1.1.77), encoded by ADH1B or (ADH1B and ADH1C) or ADH1C or ADH4 or ADH5 or ADH6 or ADH7 or ADHFE1 or ADH1A or PTGR3 or PTGR3 or (ADH1A and ADH1B) or (ADH1A and ADH1C).
- H+ + D-Lactaldehyde + Nicotinamide adenine dinucleotide phosphate - reduced => (R)-Propane-1,2-diol + Nicotinamide adenine dinucleotide phosphate in the cytosol. Propane-1,2-diol:NADP+ 1-oxidoreductase (EC 1.1.1), encoded by AKR1B1 or AKR1A1 or AKR1A1 or AKR7A2.
- H2O + L-Lactaldehyde + Nicotinamide adenine dinucleotide => 2 H+ + L-Lactate + Nicotinamide adenine dinucleotide - reduced in the cytosol. lactaldehyde dehydrogenase (EC 1.2.1.22), encoded by ALDH1A1 or ALDH1A2 or ALDH1A2 or ALDH1A2 or ALDH1A3 or ALDH3A1 or ALDH3A2 or ALDH3B1 or ALDH3B2 or ALDH7A1 or ALDH9A1.
- L-Lactate [cytosol] + 2 Ferricytochrome c [mitochondrion] => 2 H+ [cytosol] + Pyruvate [cytosol] + 2 Ferrocytochrome C [mitochondrion]. L-Lactate dehydrogenase, cytosolic/mitochondrial, encoded by CYB5D1.
- H2O + (R)-S-Lactoylglutathione => Reduced glutathione + H+ + D-Lactate in the mitochondrion. hydroxyacylglutathione hydrolase, mitochondrial (EC 3.1.2.6), encoded by HAGH.
- H2O + D-Lactaldehyde + Nicotinamide adenine dinucleotide => 2 H+ + D-Lactate + Nicotinamide adenine dinucleotide - reduced in the mitochondrion. lactaldehyde dehydrogenase, mitochondrial (EC 1.2.1.23, 1.2.1.3), encoded by ALDH18A1 or ALDH1B1 or ALDH2 or ALDH4A1 or ALDH4A1 or ALDH5A1 or ALDH5A1 or ALDH6A1.
- H2O + L-Lactaldehyde + Nicotinamide adenine dinucleotide => 2 H+ + L-Lactate + Nicotinamide adenine dinucleotide - reduced in the mitochondrion. lactaldehyde dehydrogenase, mitochondrial, encoded by ALDH18A1 or ALDH1B1 or ALDH2 or ALDH4A1 or ALDH4A1 or ALDH5A1 or ALDH5A1 or ALDH6A1.
- L-Lactate + Nicotinamide adenine dinucleotide <=> H+ + Nicotinamide adenine dinucleotide - reduced + Pyruvate in the mitochondrion. L-lactate dehydrogenase (EC 1.1.1.27), encoded by LDHA.
- ATP + Bicarbonate + Pyruvate => ADP + H+ + Oxaloacetate + Phosphate in the mitochondrion. pyruvate carboxylase (EC 6.4.1.1), encoded by PC or PC.
- L-Malate + Nicotinamide adenine dinucleotide => CO2 + Nicotinamide adenine dinucleotide - reduced + Pyruvate in the mitochondrion. malic enzyme (NAD), mitochondrial (EC 1.1.1.38, 1.1.1.39), encoded by ME2.
- L-Malate + Nicotinamide adenine dinucleotide phosphate => CO2 + Nicotinamide adenine dinucleotide phosphate - reduced + Pyruvate in the cytosol. malic enzyme (NADP) (EC 1.1.1.40), encoded by ME1.
- L-Malate + Nicotinamide adenine dinucleotide phosphate => CO2 + Nicotinamide adenine dinucleotide phosphate - reduced + Pyruvate in the mitochondrion. malic enzyme (NADP), mitochondrial (EC 1.1.1.40), encoded by ME2 or ME3.
- Dihydroxyacetone phosphate => Methylglyoxal + Phosphate in the cytosol. methylglyoxal synthase (EC 4.2.3.3), no gene assigned.
- Glyceraldehyde 3-phosphate => Methylglyoxal + Phosphate in the cytosol. methyglyoxylate synthase 2 (from g3p), no gene assigned.

Genes: ACOT12, CYP2E1, ADH1B, ADH1C, ADH4, ADH5, ADH6, ADH7, ADHFE1, ADH1A, PTGR3, AKR7A2, AKR1B1, AKR1A1, HAGH, HAGHL, CYB5D1, GRHPR, ALDH1A1, ALDH1A2, ALDH1A3, ALDH3A1, ALDH3A2, ALDH3B1, ALDH3B2, ALDH7A1, ALDH9A1, ALDH18A1, ALDH1B1, ALDH2, ALDH4A1, ALDH5A1, ALDH6A1, LDHD, LDHA, GLO1, ME2, ME1, ME3, PC